Biotin metabolism in Bacteroides xylanolyticus DSM 3808
Subsystem of AGORA2 Bacteroides xylanolyticus DSM 3808, a genome-scale metabolic model of Bacteroides xylanolyticus DSM 3808, version 2.01. It holds 3 reactions and 5 genes.

1. adenosylmethionine-8-amino-7-oxononanoate transaminase (AMAOTr), EC 2.6.1.62
   8-Amino-7-oxononanoate + S-Adenosyl-L-methionine <-> S-Adenosyl-4-methylthio-2-oxobutanoate + 7,8-Diaminononanoate  (cytosol)
   Genes: BXY41_RS12530
   MetaNetX MNXR700

2. biotin-carboxyl-carrier-protein:carbon-dioxide ligase (ADP-forming) (BTNCLi)
   Holocarboxylase (biotin covalent bound to Lys residue of apoC) + ATP + Bicarbonate -> ADP + Carboxybiotin-carboxyl-carrier protein + H+ + phosphate  (cytosol)
   Genes: unknown gene and BXY41_RS25080 and BXY41_RS25090 and BXY41_RS18820

3. Biotin synthase (BTS4), EC 2.8.1.6
   S-Adenosyl-L-methionine + Dethiobiotin + Sulfur -> Biotin + 5-Deoxyadenosine + H+ + L-methionine  (cytosol)
   Genes: BXY41_RS09190
   MetaNetX MNXR81823

Genes: BXY41_RS12530, BXY41_RS25080, BXY41_RS25090, BXY41_RS18820, BXY41_RS09190